Biosynthesis of secondary metabolites - Sulfuracidifex metallicus (part 1 of 2)
KEGG pathway smet01110
Organism: Sulfuracidifex metallicus (Prokaryotes > Archaea > Thermoproteota > Sulfuracidifex)
Genes are placed on KEGG's reference pathway by orthology. The organism may not use every step.
Class: Pathway map

[Shikimate pathway, phosphoenolpyruvate + erythrose-4P => chorismate (module M00022, complete in this genome)]
Step 1: Phosphoenolpyruvate + D-Erythrose 4-phosphate <=> 2-Dehydro-3-deoxy-D-arabino-heptonate 7-phosphate. Phosphoenolpyruvate + D-Erythrose 4-phosphate + H2O <=> 2-Dehydro-3-deoxy-D-arabino-heptonate 7-phosphate + Orthophosphate (R01826, EC 2.5.1.54). Catalysed by 3-deoxy-7-phosphoheptulonate synthase: aroF (RQ359_000380).
Step 2: 2-Dehydro-3-deoxy-D-arabino-heptonate 7-phosphate <=> 3-Dehydroquinate. 2-Dehydro-3-deoxy-D-arabino-heptonate 7-phosphate <=> 3-Dehydroquinate + Orthophosphate (R03083, EC 4.2.3.4). Catalysed by 3-dehydroquinate synthase: aroB (RQ359_000379).
Step 3: 3-Dehydroquinate <=> 3-Dehydroshikimate. 3-Dehydroquinate <=> 3-Dehydroshikimate + H2O (R03084, EC 4.2.1.10). Catalysed by 3-dehydroquinate dehydratase I: RQ359_000374.
Step 4: 3-Dehydroshikimate <=> Shikimate. Shikimate + NADP+ <=> 3-Dehydroshikimate + NADPH + H+ (R02413, EC 1.1.1.25). Catalysed by shikimate dehydrogenase: aroE (RQ359_000378).
Step 5: Shikimate <=> Shikimate 3-phosphate. ATP + Shikimate <=> ADP + Shikimate 3-phosphate (R02412, EC 2.7.1.71). Catalysed by shikimate kinase: RQ359_000376.
Step 6: Shikimate 3-phosphate <=> 5-O-(1-Carboxyvinyl)-3-phosphoshikimate. Phosphoenolpyruvate + Shikimate 3-phosphate <=> Orthophosphate + 5-O-(1-Carboxyvinyl)-3-phosphoshikimate (R03460, EC 2.5.1.19). Catalysed by 3-phosphoshikimate 1-carboxyvinyltransferase: aroA (RQ359_000375).
Step 7: 5-O-(1-Carboxyvinyl)-3-phosphoshikimate <=> Chorismate. 5-O-(1-Carboxyvinyl)-3-phosphoshikimate <=> Chorismate + Orthophosphate (R01714, EC 4.2.3.5). Catalysed by chorismate synthase: aroC (RQ359_000377).

[C5 isoprenoid biosynthesis, mevalonate pathway (module M00095, complete in this genome)]
Step 1: Acetyl-CoA <=> Acetoacetyl-CoA. 2 Acetyl-CoA <=> CoA + Acetoacetyl-CoA (R00238, EC 2.3.1.9). Catalysed by acetyl-CoA C-acetyltransferase: RQ359_000841, RQ359_001744.
Step 2: Acetoacetyl-CoA + Acetyl-CoA <=> (S)-3-Hydroxy-3-methylglutaryl-CoA. (S)-3-Hydroxy-3-methylglutaryl-CoA + CoA <=> Acetyl-CoA + H2O + Acetoacetyl-CoA (R01978, EC 2.3.3.10). Catalysed by hydroxymethylglutaryl-CoA synthase: RQ359_000840.
Step 3: (S)-3-Hydroxy-3-methylglutaryl-CoA <=> (R)-Mevalonate. (R)-Mevalonate + CoA + 2 NADP+ <=> (S)-3-Hydroxy-3-methylglutaryl-CoA + 2 NADPH + 2 H+ (R02082, EC 1.1.1.34). Catalysed by hydroxymethylglutaryl-CoA reductase (NADPH): hmgA (RQ359_000843).
Step 4: (R)-Mevalonate <=> (R)-5-Phosphomevalonate. ATP + (R)-Mevalonate <=> ADP + (R)-5-Phosphomevalonate (R02245, EC 2.7.1.36). Catalysed by mevalonate kinase: mvk (RQ359_000461).
Step 5: (R)-5-Phosphomevalonate <=> (R)-5-Diphosphomevalonate. ATP + (R)-5-Phosphomevalonate <=> ADP + (R)-5-Diphosphomevalonate (R03245, EC 2.7.4.2). Catalysed by phosphomevalonate kinase: RQ359_001835.
Step 6: (R)-5-Diphosphomevalonate <=> Isopentenyl diphosphate. ATP + (R)-5-Diphosphomevalonate <=> ADP + Orthophosphate + Isopentenyl diphosphate + CO2 (R01121, EC 4.1.1.33). Catalysed by diphosphomevalonate decarboxylase: mvaD (RQ359_001834).
Step 7: Isopentenyl diphosphate <=> Dimethylallyl diphosphate (R01123, EC 5.3.3.2). Catalysed by isopentenyl-diphosphate Delta-isomerase: fni (RQ359_002245).

[Threonine biosynthesis, aspartate => homoserine => threonine (module M00018, complete in this genome)]
Step 1: L-Aspartate <=> 4-Phospho-L-aspartate. ATP + L-Aspartate <=> ADP + 4-Phospho-L-aspartate (R00480, EC 2.7.2.4). Catalysed by aspartate kinase: RQ359_000787.
Step 2: 4-Phospho-L-aspartate <=> L-Aspartate 4-semialdehyde. L-Aspartate 4-semialdehyde + Orthophosphate + NADP+ <=> 4-Phospho-L-aspartate + NADPH + H+ (R02291, EC 1.2.1.11). Catalysed by aspartate-semialdehyde dehydrogenase: asd (RQ359_000786).
Step 3: L-Aspartate 4-semialdehyde <=> L-Homoserine. L-Homoserine + NAD+ <=> L-Aspartate 4-semialdehyde + NADH + H+ (R01773, EC 1.1.1.3). Catalysed by homoserine dehydrogenase: RQ359_000537. Alternatively: L-Homoserine + NADP+ <=> L-Aspartate 4-semialdehyde + NADPH + H+ (R01775, EC 1.1.1.3). Catalysed by homoserine dehydrogenase: RQ359_000537.
Step 4: L-Homoserine <=> O-Phospho-L-homoserine. ATP + L-Homoserine <=> ADP + O-Phospho-L-homoserine (R01771, EC 2.7.1.39). Catalysed by homoserine kinase: RQ359_001736.
Step 5: O-Phospho-L-homoserine <=> L-Threonine. O-Phospho-L-homoserine + H2O <=> L-Threonine + Orthophosphate (R01466, EC 4.2.3.1). Catalysed by threonine synthase: thrC (RQ359_000788), RQ359_000918.

[Lycopene biosynthesis, geranylgeranyl-PP => lycopene (module M00097, complete in this genome)]
Step 1: Geranylgeranyl diphosphate <=> Prephytoene diphosphate. 2 Geranylgeranyl diphosphate <=> Diphosphate + Prephytoene diphosphate (R02065, EC 2.5.1.32). Catalysed by 15-cis-phytoene synthase: RQ359_002025.
Step 2: Prephytoene diphosphate <=> 15-cis-Phytoene. Prephytoene diphosphate <=> Diphosphate + 15-cis-Phytoene (R04218, EC 2.5.1.32). Catalysed by 15-cis-phytoene synthase: RQ359_002025.
Step 3: 15-cis-Phytoene <=> 15,9'-dicis-Phytofluene. Reaction R09653. No gene is listed for this step.
Step 4: 15,9'-dicis-Phytofluene <=> 9,15,9'-tricis-zeta-Carotene. Reaction R09654. No gene is listed for this step.
Step 5: 9,15,9'-tricis-zeta-Carotene <=> 9,9'-dicis-zeta-Carotene. Reaction R09655. No gene is listed for this step.
Step 6: 9,9'-dicis-zeta-Carotene <=> 7,9,9'-tricis-Neurosporene. Reaction R09656. No gene is listed for this step.
Step 7: 7,9,9'-tricis-Neurosporene <=> 7,9,7',9'-tetracis-Lycopene. Reaction R09658. No gene is listed for this step.
Step 8: 7,9,7',9'-tetracis-Lycopene <=> Lycopene. Reaction R07512. No gene is listed for this step.
Step 9: From the product of step 2: 15-cis-Phytoene <=> all-trans-Phytofluene. 15-cis-Phytoene + Acceptor <=> all-trans-Phytofluene + Reduced acceptor (R09692, EC 1.3.99.28, 1.3.99.29, 1.3.99.31). Catalysed by phytoene desaturase: RQ359_002027.
Step 10: all-trans-Phytofluene <=> all-trans-zeta-Carotene. all-trans-Phytofluene + Acceptor <=> all-trans-zeta-Carotene + Reduced acceptor (R04787, EC 1.3.99.28, 1.3.99.29, 1.3.99.31). Catalysed by phytoene desaturase: RQ359_002027.
Step 11: all-trans-zeta-Carotene <=> all-trans-Neurosporene. all-trans-zeta-Carotene + Reduced acceptor + Oxygen <=> all-trans-Neurosporene + 2 H2O + Acceptor (R04798, EC 1.3.99.26, 1.3.99.28, 1.3.99.31). Catalysed by phytoene desaturase: RQ359_002027.
Step 12: all-trans-Neurosporene <=> Lycopene. all-trans-Neurosporene + Reduced acceptor + Oxygen <=> Lycopene + Acceptor + 2 H2O (R04800, EC 1.3.99.26, 1.3.99.31). Catalysed by phytoene desaturase: RQ359_002027.

[Leucine biosynthesis, 2-oxoisovalerate => 2-oxoisocaproate (module M00432, complete in this genome)]
Step 1: 3-Methyl-2-oxobutanoic acid + Acetyl-CoA <=> alpha-Isopropylmalate. alpha-Isopropylmalate + CoA <=> Acetyl-CoA + 3-Methyl-2-oxobutanoic acid + H2O (R01213, EC 2.3.3.13). Catalysed by 2-isopropylmalate synthase: lysS (RQ359_000719), RQ359_001771, cimA (RQ359_002304).
Step 2: alpha-Isopropylmalate <=> (2R,3S)-3-Isopropylmalate. alpha-Isopropylmalate <=> 2-Isopropylmaleate + H2O (R03968, EC 4.2.1.33). Catalysed by 3-isopropylmalate/(R)-2-methylmalate dehydratase large subunit: RQ359_001817; 3-isopropylmalate/(R)-2-methylmalate dehydratase small subunit: RQ359_001818. Then: (2R,3S)-3-Isopropylmalate <=> 2-Isopropylmaleate + H2O (R04001, EC 4.2.1.33). Catalysed by 3-isopropylmalate/(R)-2-methylmalate dehydratase large subunit: RQ359_001817; 3-isopropylmalate/(R)-2-methylmalate dehydratase small subunit: RQ359_001818.
Step 3: (2R,3S)-3-Isopropylmalate => 4-Methyl-2-oxopentanoate. (2R,3S)-3-Isopropylmalate + NAD+ <=> (2S)-2-Isopropyl-3-oxosuccinate + NADH + H+ (R04426, EC 1.1.1.85). Catalysed by 3-isopropylmalate dehydrogenase: RQ359_000125. Then: 4-Methyl-2-oxopentanoate + CO2 <=> (2S)-2-Isopropyl-3-oxosuccinate (R01652). Non-enzymatic.

[dTDP-L-Rha biosynthesis, Glc-1P => dTDP-L-Rha (module M00793, complete in this genome)]
Step 1: D-Glucose 1-phosphate <=> dTDP-glucose. dTTP + D-Glucose 1-phosphate <=> Diphosphate + dTDP-glucose (R02328, EC 2.7.7.24). Catalysed by glucose-1-phosphate thymidylyltransferase: RQ359_000455, RQ359_002046; UDP-N-acetylglucosamine diphosphorylase / glucose-1-phosphate thymidylyltransferase / UDP-N-acetylgalactosamine diphosphorylase / glucosamine-1-phosphate N-acetyltransferase / galactosamine-1-phosphate N-acetyltransferase: spn (RQ359_000105).
Step 2: dTDP-glucose <=> dTDP-4-oxo-6-deoxy-D-glucose. dTDP-glucose <=> dTDP-4-oxo-6-deoxy-D-glucose + H2O (R06513, EC 4.2.1.46). Catalysed by dTDP-glucose 4,6-dehydratase: rfbB (RQ359_001560).
Step 3: dTDP-4-oxo-6-deoxy-D-glucose <=> dTDP-4-dehydro-beta-L-rhamnose (R06514, EC 5.1.3.13). Catalysed by dTDP-4-dehydrorhamnose 3,5-epimerase: rfbC (RQ359_000268).
Step 4: dTDP-4-dehydro-beta-L-rhamnose <=> dTDP-L-rhamnose. dTDP-L-rhamnose + NADP+ <=> dTDP-4-dehydro-beta-L-rhamnose + NADPH + H+ (R02777, EC 1.1.1.133). Catalysed by dTDP-4-dehydrorhamnose reductase: RQ359_000269, RQ359_001499.

[C10-C20 isoprenoid biosynthesis, bacteria (module M00364, complete in this genome)]
Step 1: Dimethylallyl diphosphate + Isopentenyl diphosphate <=> Geranyl diphosphate. Dimethylallyl diphosphate + Isopentenyl diphosphate <=> Diphosphate + Geranyl diphosphate (R01658, EC 2.5.1.1). Catalysed by geranylgeranyl diphosphate synthase, type I: gds (RQ359_002244).
Step 2: Geranyl diphosphate + Isopentenyl diphosphate <=> trans,trans-Farnesyl diphosphate. Geranyl diphosphate + Isopentenyl diphosphate <=> Diphosphate + trans,trans-Farnesyl diphosphate (R02003, EC 2.5.1.10). Catalysed by geranylgeranyl diphosphate synthase, type I: gds.
Step 3: trans,trans-Farnesyl diphosphate + Isopentenyl diphosphate <=> Geranylgeranyl diphosphate. trans,trans-Farnesyl diphosphate + Isopentenyl diphosphate <=> Diphosphate + Geranylgeranyl diphosphate (R02061, EC 2.5.1.29). Catalysed by geranylgeranyl diphosphate synthase, type I: gds.

[Valine/isoleucine biosynthesis, pyruvate => valine / 2-oxobutanoate => isoleucine (module M00019, partly present)]
Step 1: Pyruvate <=> (S)-2-Acetolactate. (S)-2-Acetolactate + CO2 <=> 2 Pyruvate (R00226, EC 2.2.1.6). Catalysed by acetolactate synthase I/II/III large subunit: RQ359_000612, RQ359_002069.
Step 2: (S)-2-Acetolactate <=> 3-Hydroxy-3-methyl-2-oxobutanoic acid (R05071, EC 1.1.1.86). Catalysed by ketol-acid reductoisomerase: ilvC (RQ359_000614).
Step 3: 3-Hydroxy-3-methyl-2-oxobutanoic acid <=> (R)-2,3-Dihydroxy-3-methylbutanoate. (R)-2,3-Dihydroxy-3-methylbutanoate + NADP+ <=> 3-Hydroxy-3-methyl-2-oxobutanoic acid + NADPH + H+ (R04440, EC 1.1.1.86). Catalysed by ketol-acid reductoisomerase: ilvC.
- Alternative to steps 2-3: (S)-2-Acetolactate => (R)-2,3-Dihydroxy-3-methylbutanoate. (R)-2,3-Dihydroxy-3-methylbutanoate + NADP+ <=> (S)-2-Acetolactate + NADPH + H+ (R04439, EC 1.1.1.86). Catalysed by ketol-acid reductoisomerase: ilvC.
Step 4: (R)-2,3-Dihydroxy-3-methylbutanoate <=> 3-Methyl-2-oxobutanoic acid. (R)-2,3-Dihydroxy-3-methylbutanoate <=> 3-Methyl-2-oxobutanoic acid + H2O (R04441, EC 4.2.1.9). Catalysed by dihydroxy-acid dehydratase: ilvD (RQ359_001519).
Step 5: 3-Methyl-2-oxobutanoic acid <=> L-Valine. Reaction R01214. No gene is listed for this step.
Step 6: New starting compound: 2-Oxobutanoate <=> (S)-2-Aceto-2-hydroxybutanoate. Pyruvate + 2-Oxobutanoate <=> (S)-2-Aceto-2-hydroxybutanoate + CO2 (R08648, EC 2.2.1.6). Catalysed by acetolactate synthase I/II/III large subunit: RQ359_000612, RQ359_002069.
Step 7: (S)-2-Aceto-2-hydroxybutanoate <=> (R)-3-Hydroxy-3-methyl-2-oxopentanoate (R05069, EC 1.1.1.86). Catalysed by ketol-acid reductoisomerase: ilvC.
Step 8: (R)-3-Hydroxy-3-methyl-2-oxopentanoate <=> (R)-2,3-Dihydroxy-3-methylpentanoate. (R)-2,3-Dihydroxy-3-methylpentanoate + NADP+ <=> (R)-3-Hydroxy-3-methyl-2-oxopentanoate + NADPH + H+ (R05068, EC 1.1.1.86). Catalysed by ketol-acid reductoisomerase: ilvC.
Step 9: (R)-2,3-Dihydroxy-3-methylpentanoate <=> (S)-3-Methyl-2-oxopentanoic acid. (R)-2,3-Dihydroxy-3-methylpentanoate <=> (S)-3-Methyl-2-oxopentanoic acid + H2O (R05070, EC 4.2.1.9). Catalysed by dihydroxy-acid dehydratase: ilvD.
Step 10: (S)-3-Methyl-2-oxopentanoic acid <=> L-Isoleucine. Reaction R02199. No gene is listed for this step.

[Histidine biosynthesis, PRPP => histidine (module M00026, partly present)]
Step 1: 5-Phospho-alpha-D-ribose 1-diphosphate <=> 1-(5-Phospho-D-ribosyl)-ATP. 1-(5-Phospho-D-ribosyl)-ATP + Diphosphate <=> ATP + 5-Phospho-alpha-D-ribose 1-diphosphate (R01071, EC 2.4.2.17). Catalysed by ATP phosphoribosyltransferase: hisG (RQ359_000597).
Step 2: 1-(5-Phospho-D-ribosyl)-ATP <=> Phosphoribosyl-AMP. 1-(5-Phospho-D-ribosyl)-ATP + H2O <=> Phosphoribosyl-AMP + Diphosphate (R04035, EC 3.6.1.31). Catalysed by phosphoribosyl-ATP pyrophosphohydrolase: hisE (RQ359_000592).
Step 3: Phosphoribosyl-AMP <=> 5-(5-Phospho-D-ribosylaminoformimino)-1-(5-phosphoribosyl)-imidazole-4-carboxamide. Phosphoribosyl-AMP + H2O <=> 5-(5-Phospho-D-ribosylaminoformimino)-1-(5-phosphoribosyl)-imidazole-4-carboxamide (R04037, EC 3.5.4.19). Catalysed by phosphoribosyl-AMP cyclohydrolase: hisI (RQ359_000590).
Step 4: 5-(5-Phospho-D-ribosylaminoformimino)-1-(5-phosphoribosyl)-imidazole-4-carboxamide <=> N-(5'-Phospho-D-1'-ribulosylformimino)-5-amino-1-(5''-phospho-D-ribosyl)-4-imidazolecarboxamide (R04640, EC 5.3.1.16). Catalysed by phosphoribosylformimino-5-aminoimidazole carboxamide ribotide isomerase: hisA (RQ359_000596).
Step 5: N-(5'-Phospho-D-1'-ribulosylformimino)-5-amino-1-(5''-phospho-D-ribosyl)-4-imidazolecarboxamide <=> D-erythro-1-(Imidazol-4-yl)glycerol 3-phosphate. N-(5'-Phospho-D-1'-ribulosylformimino)-5-amino-1-(5''-phospho-D-ribosyl)-4-imidazolecarboxamide + L-Glutamine <=> D-erythro-1-(Imidazol-4-yl)glycerol 3-phosphate + 1-(5'-Phosphoribosyl)-5-amino-4-imidazolecarboxamide + L-Glutamate (R04558, EC 4.3.2.10). Catalysed by imidazole glycerol-phosphate synthase subunit HisF: hisF (RQ359_000594); imidazole glycerol-phosphate synthase subunit HisH: hisH (RQ359_000591).
Step 6: D-erythro-1-(Imidazol-4-yl)glycerol 3-phosphate <=> 3-(Imidazol-4-yl)-2-oxopropyl phosphate. Reaction R03457. No gene is listed for this step.
Step 7: 3-(Imidazol-4-yl)-2-oxopropyl phosphate <=> L-Histidinol phosphate. L-Histidinol phosphate + 2-Oxoglutarate <=> 3-(Imidazol-4-yl)-2-oxopropyl phosphate + L-Glutamate (R03243, EC 2.6.1.9). Catalysed by histidinol-phosphate aminotransferase: RQ359_000265, hisC (RQ359_000598).
Step 8: L-Histidinol phosphate <=> L-Histidinol. Reaction R03013. No gene is listed for this step.
Step 9: L-Histidinol <=> L-Histidinal. L-Histidinol + NAD+ <=> L-Histidinal + NADH + H+ (R03012, EC 1.1.1.23). Catalysed by histidinol dehydrogenase: hisD (RQ359_000593).
Step 10: L-Histidinal <=> L-Histidine. L-Histidinal + H2O + NAD+ <=> L-Histidine + NADH + H+ (R01163, EC 1.1.1.23). Catalysed by histidinol dehydrogenase: hisD.

[C5 isoprenoid biosynthesis, mevalonate pathway, archaea (module M00849, partly present)]
Step 1: Acetyl-CoA <=> Acetoacetyl-CoA. Reaction R00238 (RQ359_000841, RQ359_001744), as in step 1 of module M00095.
Step 2: Acetoacetyl-CoA + Acetyl-CoA <=> (S)-3-Hydroxy-3-methylglutaryl-CoA. Reaction R01978 (RQ359_000840), as in step 2 of module M00095.
Step 3: (S)-3-Hydroxy-3-methylglutaryl-CoA <=> (R)-Mevalonate. Reaction R02082 (hmgA), as in step 3 of module M00095.
Step 4: (R)-Mevalonate <=> (R)-5-Phosphomevalonate. Reaction R02245 (mvk), as in step 4 of module M00095.
Step 5: (R)-5-Phosphomevalonate <=> trans-Anhydromevalonate 5-phosphate. Reaction R12894. No gene is listed for this step.
Step 6: trans-Anhydromevalonate 5-phosphate <=> Isopentenyl phosphate. trans-Anhydromevalonate 5-phosphate <=> Isopentenyl phosphate + CO2 (R12895, EC 4.1.1.126). Catalysed by flavin prenyltransferase: RQ359_000406.
Step 7: From the product of step 3: (R)-Mevalonate <=> (R)-Mevalonate 3-phosphate. Reaction R10779. No gene is listed for this step.
Step 8: (R)-Mevalonate 3-phosphate <=> (R)-Mevalonate 3,5-bisphosphate. Reaction R10780. No gene is listed for this step.
Step 9: (R)-Mevalonate 3,5-bisphosphate <=> Isopentenyl phosphate. Reaction R10781. No gene is listed for this step.
Step 10: Isopentenyl phosphate <=> Isopentenyl diphosphate. ATP + Isopentenyl phosphate <=> ADP + Isopentenyl diphosphate (R10093, EC 2.7.4.26). Catalysed by isopentenyl phosphate kinase: RQ359_002246.
Step 11: Isopentenyl diphosphate <=> Dimethylallyl diphosphate. Reaction R01123 (fni), as in step 7 of module M00095.

[Siroheme biosynthesis, glutamyl-tRNA => siroheme (module M00846, partly present)]
Step 1: L-Glutamyl-tRNA(Glu) <=> (S)-4-Amino-5-oxopentanoate. L-Glutamyl-tRNA(Glu) + NADPH + H+ <=> (S)-4-Amino-5-oxopentanoate + tRNA(Glu) + NADP+ (R04109, EC 1.2.1.70). Catalysed by glutamyl-tRNA reductase: RQ359_002345.
Step 2: (S)-4-Amino-5-oxopentanoate <=> 5-Aminolevulinate. 5-Aminolevulinate <=> (S)-4-Amino-5-oxopentanoate (R02272, EC 5.4.3.8). Catalysed by glutamate-1-semialdehyde 2,1-aminomutase: RQ359_001957, hemL (RQ359_002347).
Step 3: 5-Aminolevulinate <=> Porphobilinogen. 2 5-Aminolevulinate <=> Porphobilinogen + 2 H2O (R00036, EC 4.2.1.24). Catalysed by porphobilinogen synthase: hemB (RQ359_002346).
Step 4: Porphobilinogen <=> Hydroxymethylbilane. 4 Porphobilinogen + H2O <=> Hydroxymethylbilane + 4 Ammonia (R00084, EC 2.5.1.61). Catalysed by hydroxymethylbilane synthase: hemC (RQ359_002348).
Step 5: Hydroxymethylbilane <=> Uroporphyrinogen III. Hydroxymethylbilane <=> Uroporphyrinogen III + H2O (R03165, EC 4.2.1.75). Catalysed by uroporphyrinogen-III synthase: RQ359_002349.
Step 6: Uroporphyrinogen III <=> Precorrin 2. 2 S-Adenosyl-L-methionine + Uroporphyrinogen III <=> 2 S-Adenosyl-L-homocysteine + Precorrin 2 (R03194, EC 2.1.1.107). Catalysed by uroporphyrin-III C-methyltransferase: cobA (RQ359_001797).
Step 7: Precorrin 2 <=> Sirohydrochlorin. Precorrin 2 + NAD+ <=> Sirohydrochlorin + NADH + H+ (R03947, EC 1.3.1.76). Catalysed by precorrin-2 dehydrogenase: RQ359_002344.
Step 8: Sirohydrochlorin <=> Siroheme. Reaction R02864. No gene is listed for this step.

[Tryptophan biosynthesis, chorismate => tryptophan (module M00023, partly present)]
Step 1: Chorismate <=> Anthranilate. Chorismate + Ammonia <=> Anthranilate + Pyruvate + H2O (R00985, EC 4.1.3.27). Catalysed by anthranilate synthase component I: RQ359_000799; anthranilate synthase component II: RQ359_000800. Alternatively: Chorismate + L-Glutamine <=> Anthranilate + Pyruvate + L-Glutamate (R00986, EC 4.1.3.27). Catalysed by anthranilate synthase component I: RQ359_000799; anthranilate synthase component II: RQ359_000800.
Step 2: Anthranilate <=> N-(5-Phospho-D-ribosyl)anthranilate. N-(5-Phospho-D-ribosyl)anthranilate + Diphosphate <=> Anthranilate + 5-Phospho-alpha-D-ribose 1-diphosphate (R01073, EC 2.4.2.18). Catalysed by anthranilate phosphoribosyltransferase: trpD (RQ359_000797).
Step 3: N-(5-Phospho-D-ribosyl)anthranilate <=> 1-(2-Carboxyphenylamino)-1-deoxy-D-ribulose 5-phosphate. Reaction R03509. No gene is listed for this step.
Step 4: 1-(2-Carboxyphenylamino)-1-deoxy-D-ribulose 5-phosphate <=> Indoleglycerol phosphate. 1-(2-Carboxyphenylamino)-1-deoxy-D-ribulose 5-phosphate <=> Indoleglycerol phosphate + CO2 + H2O (R03508, EC 4.1.1.48). Catalysed by indole-3-glycerol phosphate synthase: trpC (RQ359_000801).
Step 5: Indoleglycerol phosphate <=> L-Tryptophan. L-Serine + Indoleglycerol phosphate <=> L-Tryptophan + D-Glyceraldehyde 3-phosphate + H2O (R02722, EC 4.2.1.20). Catalysed by tryptophan synthase alpha chain: trpA (RQ359_000796); tryptophan synthase beta chain: RQ359_000795, RQ359_001072.

[Ornithine-ammonia cycle (module M00978, partly present)]
Step 1: Ammonia <=> L-Glutamine. ATP + L-Glutamate + Ammonia <=> ADP + Orthophosphate + L-Glutamine (R00253, EC 6.3.1.2). Catalysed by glutamine synthetase: glnA (RQ359_000684), RQ359_001833, RQ359_001872.
Step 2: L-Glutamine <=> Carbamoyl phosphate. 2 ATP + L-Glutamine + HCO3- + H2O <=> 2 ADP + Orthophosphate + L-Glutamate + Carbamoyl phosphate (R00575, EC 6.3.5.5). Catalysed by carbamoyl-phosphate synthase large subunit: carB (RQ359_000550); carbamoyl-phosphate synthase small subunit: carA (RQ359_000551).
Step 3: Carbamoyl phosphate <=> L-Citrulline. Carbamoyl phosphate + L-Ornithine <=> Orthophosphate + L-Citrulline (R01398, EC 2.1.3.3). Catalysed by ornithine carbamoyltransferase: argF (RQ359_000783).
Step 4: L-Citrulline <=> N-(L-Arginino)succinate. ATP + L-Citrulline + L-Aspartate <=> AMP + Diphosphate + N-(L-Arginino)succinate (R01954, EC 6.3.4.5). Catalysed by argininosuccinate synthase: RQ359_000553.
Step 5: N-(L-Arginino)succinate <=> L-Arginine. N-(L-Arginino)succinate <=> Fumarate + L-Arginine (R01086, EC 4.3.2.1). Catalysed by argininosuccinate lyase: argH (RQ359_000552).
Step 6: L-Arginine <=> CO2 + Ammonia. Reaction R13308. No gene is listed for this step.

[Glyoxylate cycle (module M00012, partly present)]
Step 1: Acetyl-CoA + Oxaloacetate <=> Citrate. Citrate + CoA <=> Acetyl-CoA + H2O + Oxaloacetate (R00351, EC 2.3.3.1, 2.3.3.5). Catalysed by citrate synthase: gltA (RQ359_002010); 2-methylcitrate synthase: RQ359_000332.
Step 2: Citrate <=> cis-Aconitate. Citrate <=> cis-Aconitate + H2O (R01325, EC 4.2.1.3). Catalysed by aconitate hydratase: acnA (RQ359_001019).
Step 3: cis-Aconitate <=> Isocitrate. Isocitrate <=> cis-Aconitate + H2O (R01900, EC 4.2.1.3). Catalysed by aconitate hydratase: acnA.
Step 4: Isocitrate <=> Glyoxylate. Reaction R00479. No gene is listed for this step.
Step 5: Acetyl-CoA + Glyoxylate => (S)-Malate. Reaction R00472 or R00473 then R10612. No gene is listed for this step.
Step 6: (S)-Malate <=> Oxaloacetate. (S)-Malate + NAD+ <=> Oxaloacetate + NADH + H+ (R00342, EC 1.1.1.37). Catalysed by malate dehydrogenase: RQ359_002014.

[Trehalose biosynthesis, D-glucose-1P => trehalose (module M00565, partly present)]
Step 1: D-Glucose 1-phosphate <=> ADP-glucose. Reaction R00948. No gene is listed for this step.
Step 2: ADP-glucose <=> Amylose. ADP-glucose + Amylose <=> ADP + Amylose (R02421, EC 2.4.1.21). Catalysed by starch synthase: RQ359_000491.
Step 3: Amylose <=> Starch. Reaction R02110. No gene is listed for this step.
Step 4: Starch <=> Maltodextrin. Starch + n H2O <=> (n+1) Maltodextrin (R11261, EC 3.2.1.68). Catalysed by isoamylase: glgX (RQ359_001300).
Step 5: Maltodextrin <=> 1-alpha-D-[(1->4)-alpha-D-Glucosyl](n-1)-alpha-D-glucopyranoside (R01824, EC 5.4.99.15). Catalysed by (1->4)-alpha-D-glucan 1-alpha-D-glucosylmutase: RQ359_001301.
Step 6: 1-alpha-D-[(1->4)-alpha-D-Glucosyl](n-1)-alpha-D-glucopyranoside <=> alpha,alpha-Trehalose. 1-alpha-D-[(1->4)-alpha-D-Glucosyl](n-1)-alpha-D-glucopyranoside + H2O <=> alpha,alpha-Trehalose + Maltodextrin (R11256, EC 3.2.1.141). Catalysed by maltooligosyltrehalose trehalohydrolase: treZ (RQ359_000001).

[Phenylalanine biosynthesis, chorismate => phenylpyruvate => phenylalanine (module M00024, partly present)]
Step 1: Chorismate <=> Prephenate (R01715, EC 5.4.99.5). Catalysed by chorismate mutase / prephenate dehydrogenase: RQ359_000381.
Step 2: Prephenate <=> Phenylpyruvate. Prephenate <=> Phenylpyruvate + H2O + CO2 (R01373, EC 4.2.1.51). Catalysed by prephenate dehydratase: RQ359_000034.
Step 3: Phenylpyruvate <=> L-Phenylalanine. L-Phenylalanine + 2-Oxoglutarate <=> Phenylpyruvate + L-Glutamate (R00694, EC 2.6.1.1, 2.6.1.9). Catalysed by aspartate aminotransferase: RQ359_000802; histidinol-phosphate aminotransferase: RQ359_000265, hisC.

[Heme biosynthesis, archaea, siroheme => heme (module M00847, partly present)]
Step 1: Siroheme <=> 12,18-Didecarboxysiroheme. Reaction R12000. No gene is listed for this step.
Step 2: 12,18-Didecarboxysiroheme <=> Fe-coproporphyrin III (R12001). Catalysed by Fe-coproporphyrin III synthase: RQ359_002057.
Step 3: Fe-coproporphyrin III <=> Heme. Fe-coproporphyrin III + 2 S-Adenosyl-L-methionine <=> Heme + 2 CO2 + 2 5'-Deoxyadenosine + 2 L-Methionine (R12002, EC 1.3.98.6). Catalysed by AdoMet-dependent heme synthase: RQ359_002058.

[Zeaxanthin biosynthesis, lycopene => beta-carotene => zeaxanthin (module M01045, partly present)]
Step 1: Lycopene <=> gamma-Carotene. Reaction R05341. No gene is listed for this step.
Step 2: gamma-Carotene <=> beta-Carotene. Reaction R03824. No gene is listed for this step.
Step 3: beta-Carotene <=> beta-Cryptoxanthin. beta-Carotene + 2 Reduced ferredoxin + H+ + Oxygen <=> beta-Cryptoxanthin + 2 Oxidized ferredoxin + H2O (R07558, EC 1.14.15.24). Catalysed by beta-carotene 3-hydroxylase: RQ359_002026.
Step 4: beta-Cryptoxanthin <=> Zeaxanthin. beta-Cryptoxanthin + 2 Reduced ferredoxin + H+ + Oxygen <=> Zeaxanthin + 2 Oxidized ferredoxin + H2O (R07559, EC 1.14.15.24). Catalysed by beta-carotene 3-hydroxylase: RQ359_002026.

[Further reactions]
- L-Glutamate <=> L-Glutamyl-tRNA(Glu). tRNA(Glu) + L-Glutamate + ATP <=> L-Glutamyl-tRNA(Glu) + Diphosphate + AMP (R05578, EC 6.1.1.17). Catalysed by glutamyl-tRNA synthetase: RQ359_002272.
- 2-Phosphoglycolate <=> Glycolate. 2-Phosphoglycolate + H2O <=> Glycolate + Orthophosphate (R01334, EC 3.1.3.18). Catalysed by phosphoglycolate phosphatase: RQ359_002273.
- Glycolate + Oxygen <=> Glyoxylate + Hydrogen peroxide (R00475, EC 1.1.3.15). Catalysed by glycolate dehydrogenase FAD-linked subunit: RQ359_000292, RQ359_002217.
- Glyoxylate + L-Glutamate <=> 2-Oxoglutarate + Glycine. Glycine + 2-Oxoglutarate <=> Glyoxylate + L-Glutamate (R00372, EC 2.6.1.-). Catalysed by 2-aminoadipate transaminase: RQ359_001895, RQ359_002283.
- Glycine <=> L-Serine. 5,10-Methylenetetrahydrofolate + Glycine + H2O <=> Tetrahydrofolate + L-Serine (R00945, EC 2.1.2.1). Catalysed by glycine hydroxymethyltransferase: glyA (RQ359_000844).
